# Cardiolipin Biosynthesis CL(i-13:0/a-17:0/i-15:0/i-17:0)[rac] (SMP0421071)

Organism: Mus musculus
Category: Metabolite Pathway / Metabolic

## Summary
Cardiolipin (CL) is an important component of the inner mitochondrial membrane where it constitutes about 20% of the total lipid composition. It is essential for the optimal function of numerous enzymes that are involved in mitochondrial energy metabolism (Wikipedia). Cardiolipin biosynthesis occurs mainly in the mitochondria, but there also exists an alternative synthesis route for CDP-diacylglycerol that takes place in the endoplasmic reticulum. This second route may supplement this pathway. All membrane-localized enzymes are coloured dark green in the image. First, dihydroxyacetone phosphate (or glycerone phosphate) from glycolysis is used by the cytosolic enzyme glycerol-3-phosphate dehydrogenase [NAD(+)] to synthesize sn-glycerol 3-phosphate. Second, the mitochondrial outer membrane enzyme glycerol-3-phosphate acyltransferase esterifies an acyl-group to the sn-1 position of sn-glycerol 3-phosphate to form 1-acyl-sn-glycerol 3-phosphate (lysophosphatidic acid or LPA). Third, the enzyme 1-acyl-sn-glycerol-3-phosphate acyltransferase converts LPA into phosphatidic acid (PA or 1,2-diacyl-sn-glycerol 3-phosphate) by esterifying an acyl-group to the sn-2 position of the glycerol backbone. PA is then transferred to the inner mitochondrial membrane to continue cardiolipin synthesis. Fourth, magnesium-dependent phosphatidate cytidylyltransferase catalyzes the conversion of PA into CDP-diacylglycerol. Fifth, CDP-diacylglycerol--glycerol-3-phosphate 3-phosphatidyltransferase synthesizes phosphatidylglycerophosphate (PGP). Sixth, phosphatidylglycerophosphatase and protein-tyrosine phosphatase dephosphorylates PGP to form phosphatidylglycerol (PG). Last, cardiolipin synthase catalyzes the synthesis of cardiolipin by transferring a phosphatidyl group from a second CDP-diacylglycerol to PG. It requires a divalent metal cation cofactor.

## Reactions among these elements
1. Dihydroxyacetone phosphate + NADH => Glycerol 3-phosphate + NAD; catalysed by Glycerol-3-phosphate dehydrogenase [NAD(+)], cytoplasmic (Gpd1)
2. Isotridecanoyl-CoA + Glycerol 3-phosphate => Coenzyme A + LysoPA(i-13:0/0:0); catalysed by Glycerol-3-phosphate acyltransferase
3. LysoPA(i-13:0/0:0) + Anteisoheptadecanoyl-CoA => PA(i-13:0/a-17:0) + Coenzyme A; catalysed by 1-Acyl-sn-glycerol-3-phosphate acyltransferase epsilon
4. Cytidine triphosphate + PA(i-13:0/a-17:0) => Pyrophosphate + CDP-DG(i-13:0/a-17:0); catalysed by Phosphatidate cytidylyltransferase 2
5. CDP-DG(i-13:0/a-17:0) + Glycerol 3-phosphate => PGP(i-13:0/a-17:0) + Cytidine monophosphate; catalysed by CDP-diacylglycerol--glycerol-3-phosphate 3-phosphatidyltransferase, mitochondrial

## Proteins
Glycerol-3-phosphate dehydrogenase [NAD(+)], cytoplasmic (Gpd1, P13707); Glycerol-3-phosphate dehydrogenase [NAD(+)], cytoplasmic (Gpd1, Q5DTS5); 1-Acyl-sn-glycerol-3-phosphate acyltransferase epsilon (Agpat5, Q9D1E8); 1-acyl-sn-glycerol-3-phosphate acyltransferase epsilon (Agpat5, Q8CGN6); Phosphatidate cytidylyltransferase 2 (Cds2, Q99L43); Phosphatidate cytidylyltransferase 2 (Cds2, Q6NSU1); CDP-diacylglycerol--glycerol-3-phosphate 3-phosphatidyltransferase, mitochondrial (Pgs1, Q8BHF7); CDP-diacylglycerol--glycerol-3-phosphate 3-phosphatidyltransferase, mitochondrial (Pgs1, Q8R4R7); Phosphatidylglycerophosphatase and protein-tyrosine phosphatase 1 (Ptpmt1, Q66GT5); Phosphatidylglycerophosphatase and protein-tyrosine phosphatase 1 (Ptpmt1, Q9D622); Glycerol-3-phosphate acyltransferase; Cardiolipin synthase

## Genes in the diagram
Gpam, Crls1

## Metabolites
Anteisoheptadecanoyl-CoA; CDP-DG(i-13:0/a-17:0); CDP-DG(i-15:0/i-17:0); Coenzyme A; Cytidine monophosphate; Cytidine triphosphate; Dihydroxyacetone phosphate; Glycerol 3-phosphate; Hydrogen Ion; Isotridecanoyl-CoA; LysoPA(i-13:0/0:0); NAD; NADH; PA(i-13:0/a-17:0); PG(16:0/16:0); PGP(i-13:0/a-17:0); Phosphate; Pyrophosphate; Water

## References
PMID 3027100, PMID 3755721, PMID 3015943, PMID 1721057, PMID 16682971, PMID 16141072